itaconate biosynthesis I in Oryza sativa Japonica Group
Subsystem of Os_PlantSeed_SEED_model (rtsantos3/RiceMM), a genome-scale metabolic model of Oryza sativa Japonica Group. It holds 3 reactions.
The model file names no subsystems; reactions are grouped by the subsystem or pathway that their identifiers have in BiGG, VMH, KEGG or MetaCyc, so a group may be only a fragment of its pathway.

- cis-Aconitate [stroma] ⇌ cis-Aconitate [cytosol]. CisAconEquiv, encoded by unknown gene.
- cis-Aconitate [matrix] ⇌ cis-Aconitate [cytosol]. CisAconEquiv, encoded by unknown gene.
- cis-Aconitate [peroxisome] ⇌ cis-Aconitate [cytosol]. CisAconEquiv, encoded by unknown gene.